AGORA2 Helicobacter pylori Hp P 30: Drug metabolism
Organism: Helicobacter pylori Hp P 30
4 reactions and 1 gene.
Reactions are grouped by the subsystem they have in other AGORA2 strains.

reaction | equation | compartment | EC | gene rule | PMID
CAP_NR: Chloramphenicol Microbiota nitroreduction | Chloramphenicol + proton + Nicotinamide adenine dinucleotide phosphate - reduced <=> Water + Nicotinamide adenine dinucleotide phosphate + Nitrosochloramphenicol | cytoplasm | - | 992087.3.1239.peg | -
CCOuqpp: Cytochrome Cbb3 oxidase (Ubiquinol), periplasmatic | 4 proton [cytoplasm] + 0.5 O2 [cytoplasm] + Ubiquinol-8 [cytoplasm] => Water [cytoplasm] + 4 proton [periplasm] + Ubiquinone-8 [cytoplasm] | several | - | - | -
CZP_NR: Clonazepam Microbiota nitroreduction | Clonazepam + 3 proton + 3 Nicotinamide adenine dinucleotide phosphate - reduced <=> 7-Aminoclonazepam + 2 Water + 3 Nicotinamide adenine dinucleotide phosphate | cytoplasm | - | 992087.3.1239.peg | -
NZP_NR: Nitrazepam Microbiota nitroreduction | 3 proton + 3 Nicotinamide adenine dinucleotide phosphate - reduced + Nitrazepam, Benzalin, Neozepam <=> 7-Amino Nitrozepam + 2 Water + 3 Nicotinamide adenine dinucleotide phosphate | cytoplasm | - | 992087.3.1239.peg | -